De Novo Triacylglycerol Biosynthesis TG(i-19:0/i-21:0/i-12:0) (SMP0107255, PW108296)

Organism: Rattus norvegicus
Category: Metabolic

Summary
A triglyceride (TG, triacylglycerol, TAG, or triacylglyceride) is an ester derived from glycerol and three fatty acids. Triglycerides are the main constituents of body fat in humans and other animals, as well as vegetable fat. They are also present in the blood to enable the bidirectional transference of adipose fat and blood glucose from the liver, and are a major component of human skin oils (Wikipedia). De novo biosynthesis of triglycerides is also known as the phosphatidic acid pathway, and it is mainly associated with the liver and adipose tissue. All membrane-localized enzymes are coloured dark green in the image. First, dihydroxyacetone phosphate (or glycerone phosphate) from glycolysis is used by the cytosolic enzyme glycerol-3-phosphate dehydrogenase [NAD(+)] to synthesize sn-glycerol 3-phosphate. Second, the mitochondrial outer membrane enzyme glycerol-3-phosphate acyltransferase esterifies an acyl-group to the sn-1 position of sn-glycerol 3-phosphate to form 1-acyl-sn-glycerol 3-phosphate (lysophosphatidic acid or LPA). The next three steps are localized to the endoplasmic reticulum membrane. The enzyme 1-acyl-sn-glycerol-3-phosphate acyltransferase converts LPA into phosphatidic acid (1,2-diacyl-sn-glycerol 3-phosphate) by esterifying an acyl-group to the sn-2 position of the glycerol backbone. Next, magnesium-dependent phosphatidate phosphatase catalyzes the conversion of phosphatidic acid into diacylglycerol. Last, the enzyme diacylglycerol O-acyltransferase synthesizes triacylglycerol from diacylglycerol and a fatty acyl-CoA.

Steps
1. NADH + Dihydroxyacetone phosphate + Hydrogen Ion => NAD + Glycerol 3-phosphate; catalyst: Glycerol-3-phosphate dehydrogenase [NAD(+)], cytoplasmic (Gpd1l)
2. Isononadecanoyl-CoA + Glycerol 3-phosphate => Coenzyme A + LPA(i-19:0/0:0); catalyst: Glycerol-3-phosphate acyltransferase 2, mitochondrial (Gpat2)
3. Transport: LPA(i-19:0/0:0) [Mitochondrial Outer Membrane] => LPA(i-19:0/0:0) [Endoplasmic Reticulum Membrane]
4. LPA(i-19:0/0:0) + Isoheneicosanoyl-CoA => Coenzyme A + PA(i-19:0/i-21:0); catalyst: 1-acylglycerol-3-phosphate O-acyltransferase 1
5. PA(i-19:0/i-21:0) + Water => DG(i-19:0/i-21:0/0:0) + Phosphate; catalyst: Lipin 2
6. DG(i-19:0/i-21:0/0:0) + Isododecanoyl-CoA => Coenzyme A + TG(i-19:0/i-21:0/i-12:0); catalyst: Diacylglycerol O-acyltransferase (Dgat1)

Linked pathways
Glycolysis via Dihydroxyacetone phosphate

Proteins
Glycerol-3-phosphate dehydrogenase [NAD(+)] (Gpd1l, D3ZAP9); Glycerol-3-phosphate acyltransferase 2, mitochondrial (Gpat2, D3ZI76); 1-acylglycerol-3-phosphate O-acyltransferase 1; Lipin 2; Diacylglycerol O-acyltransferase 1 (Dgat1, Q9ERM3)

Metabolites
Coenzyme A; DG(i-19:0/i-21:0/0:0); Dihydroxyacetone phosphate; Glycerol 3-phosphate; Hydrogen Ion; Isododecanoyl-CoA; Isoheneicosanoyl-CoA; Isononadecanoyl-CoA; LPA(i-19:0/0:0); NAD; NADH; PA(i-19:0/i-21:0); Phosphate; TG(i-19:0/i-21:0/i-12:0); Water